1496.2747.PATRIC.KEGGprot.bhi (csbl/cdifficile_diet_interactions): genome-scale metabolic model of an organism or community that the file does not name
File 1496.2747.PATRIC.KEGGprot.bhi.sbml in the GitHub repository csbl/cdifficile_diet_interactions.

The model has 1103 reactions, 1215 metabolites and 1222 genes. Metabolites by compartment: cytosol 1169, extracellular 46.
The model file names no subsystems; reactions are grouped by the subsystem or pathway that their identifiers have in BiGG, VMH, KEGG or MetaCyc, so a group may be only a fragment of its pathway.

Subsystems (reactions, genes):
- Reactions with no subsystem: 104, 189
- Purine metabolism: 73, 85
- Pyrimidine metabolism: 62, 55
- Exchange and demand reactions: 47, 0
- Porphyrin and chlorophyll metabolism: 39, 46
- Transport: 39, 0
- Glycolysis / Gluconeogenesis: 28, 67
- Cysteine and methionine metabolism: 26, 43
- Arginine and proline metabolism: 24, 50
- Fatty acid biosynthesis: 22, 15
- Glycine, serine and threonine metabolism: 21, 34
- Fructose and mannose metabolism: 19, 73
- Alanine, aspartate and glutamate metabolism: 19, 37
- Amino sugar and nucleotide sugar metabolism: 17, 25
- Nicotinate and nicotinamide metabolism: 16, 17
- Starch and sucrose metabolism: 16, 37
- Ubiquinone and other terpenoid-quinone biosynthesis: 16, 28
- Pentose phosphate pathway: 16, 32
- Methane metabolism: 15, 30
- Phenylalanine, tyrosine and tryptophan biosynthesis: 15, 23
- One carbon pool by folate: 15, 8
- Galactose metabolism: 14, 42
- Terpenoid backbone biosynthesis: 14, 14
- Histidine metabolism: 14, 21
- Pantothenate and CoA biosynthesis: 14, 13
- Glycerophospholipid metabolism: 13, 20
- Valine, leucine and isoleucine biosynthesis: 13, 8
- Lysine biosynthesis: 12, 36
- Folate biosynthesis: 12, 16
- Phenylalanine metabolism: 11, 34
- Biosynthesis of unsaturated fatty acids: 11, 5
- Riboflavin metabolism: 10, 15
- Tryptophan metabolism: 10, 11
- Vitamin B6 metabolism: 10, 5
- Pyruvate metabolism: 9, 27
- Thiamine metabolism: 9, 16
- Glyoxylate and dicarboxylate metabolism: 9, 19
- Peptidoglycan biosynthesis: 8, 10
- Glycerolipid metabolism: 8, 15
- Selenocompound metabolism: 8, 25
- Pentose and glucuronate interconversions: 8, 16
- Fatty Acid Degradation: 8, 17
- Drug metabolism - other enzymes: 8, 13
- Propanoate metabolism: 8, 13
- Glutathione metabolism: 8, 7
- Butanoate metabolism: 7, 16
- Nitrogen metabolism: 7, 17
- Chloroalkane and chloroalkene degradation: 7, 9
- Chlorocyclohexane and chlorobenzene degradation: 7, 4
- Toluene degradation: 7, 4
- Valine, leucine and isoleucine degradation: 6, 3
- Glucosinolate biosynthesis: 6, 1
- Ascorbate and aldarate metabolism: 5, 15
- Cyanoamino acid metabolism: 5, 6
- Tyrosine metabolism: 5, 7
- Sulfur metabolism: 5, 6
- Citrate cycle (TCA cycle): 5, 5
- Monoterpenoid biosynthesis: 4, 1
- Benzoate degradation: 4, 9
- Aminobenzoate degradation: 4, 8
- Phenylpropanoid biosynthesis: 4, 5
- Lipopolysaccharide biosynthesis: 4, 4
- beta-Alanine metabolism: 4, 4
- Lysine degradation: 4, 4
- D-Arginine and D-ornithine metabolism: 4, 4
- D-Glutamine and D-glutamate metabolism: 4, 5
- Limonene and pinene degradation: 3, 4
- Streptomycin biosynthesis: 3, 13
- Styrene degradation: 3, 6
- fatty acid beta-oxidation II (peroxisome): 3, 6
- Fluorobenzoate degradation: 3, 3
- Lipoic acid metabolism: 3, 4
- Synthesis and degradation of ketone bodies: 3, 2
- Drug metabolism - cytochrome P450: 3, 2
- Sphingolipid metabolism: 3, 4
- Taurine and hypotaurine metabolism: 3, 5
- Biotin metabolism: 3, 4
- D-Alanine metabolism: 3, 6
- Caprolactam degradation: 2, 4
- Inositol phosphate metabolism: 2, 3
- Naphthalene degradation: 2, 5
- Phosphonate and phosphinate metabolism: 2, 2
- Carbon fixation in photosynthetic organisms: 2, 8
- molybdenum cofactor biosynthesis: 2, 9
- Butirosin and neomycin biosynthesis: 2, 3
- Fatty acid elongation: 2, 5
- Carbon fixation pathways in prokaryotes: 2, 2
- Arachidonic acid metabolism: 2, 1
- S-methyl-5'-thioadenosine degradation III: 1, 5
- trehalose degradation I (low osmolarity): 1, 6
- N-Glycan biosynthesis: 1, 2
- Biosynthesis of ansamycins: 1, 6
- superpathway of (Kdo)2-lipid A biosynthesis: 1, 3
- pyruvate fermentation to acetate and lactate I: 1, 5
- superpathway of cytosolic glycolysis (plants), pyruvate dehydrogenase and TCA cycle: 1, 2
- Geraniol degradation: 1, 1
- Tropane, piperidine and pyridine alkaloid biosynthesis: 1, 2
- glycerol degradation V: 1, 3
- Xylene degradation: 1, 1
- Ether lipid metabolism: 1, 1
- Metabolism of xenobiotics by cytochrome P450: 1, 2
- Retinol metabolism: 1, 2
- Biosynthesis of vancomycin group antibiotics: 1, 2
- Steroid hormone biosynthesis: 1, 2
- cyanate degradation: 1, 2
- citrate lyase activation: 1, 1
- nylon-6 oligomer degradation: 1, 1
- enterobacterial common antigen biosynthesis: 1, 1
- Aminoacyl-tRNA biosynthesis: 1, 1
- acetyl-CoA fermentation to butanoate II: 1, 1
- vancomycin resistance I: 1, 1
- Carotenoid biosynthesis: 1, 1
- Biosynthesis of 12-, 14- and 16-membered macrolides: 1, 1
- C5-Branched dibasic acid metabolism: 1, 1
- lactose degradation II: 1, 1
- Steroid degradation: 1, 1
- L-methionine biosynthesis IV (archaea): 1, 0
- assimilatory sulfate reduction II: 1, 0
- ATP biosynthesis: 1, 0
- iron reduction and absorption: 1, 0
- mevalonate pathway II (archaea): 1, 0
- poly(ribitol phosphate) wall teichoic acid biosynthesis I (B. subtilis): 1, 0
- oleoresin monoterpene volatiles biosynthesis: 1, 0
- rubber biosynthesis: 1, 0
- L-lysine biosynthesis I: 1, 0
- 4-aminophenol degradation: 1, 0
- L-histidine degradation I: 1, 0
- nitrate reduction I (denitrification): 1, 0
- hydrogen production I: 1, 0

Biomass reaction Biomass Reaction: 0.4 Protein biosynthesis + 0.15 RNA transcription + 0.05 DNA replication + 0.05 Lipid + 0.2 Cell Wall polymer + 0.2 Cofactor Pool + 20 H2O + 20 ATP => Biomass + 20 ADP + 20 Phosphate